Butanoate metabolism in Microlunatus phosphovorus (strain ATCC 700054 / DSM 10555 / JCM 9379 / NBRC 101784 / NCIMB 13414 / VKM Ac-1990 / NM-1)
Subsystem of Path2Models BMID000000141868, a genome-scale metabolic model of Microlunatus phosphovorus (strain ATCC 700054 / DSM 10555 / JCM 9379 / NBRC 101784 / NCIMB 13414 / VKM Ac-1990 / NM-1). It holds 18 reactions and 43 genes.
The model assigns no subsystems; reactions are grouped by the KEGG pathway of their KEGG reaction, so a group may be only a fragment of its pathway. Arrows are two-way because the pipeline did not curate directions.

1. R03545 (MNXR5472_i), EC 1.1.1.-
   H(+) + butanal + NADPH ⇌ butan-1-ol + NADP(+)  (intracellular)

2. R03544 (MNXR15352_i), EC 1.1.1.-
   H(+) + NADH(2-) + butanal ⇌ butan-1-ol + NAD(+)  (intracellular)

3. (R)-3-Hydroxybutanoate:NAD+ oxidoreductase (MNXR943_i), EC 1.1.1.30
   (R)-3-hydroxybutanoate + NAD(+) ⇌ H(+) + NADH(2-) + acetoacetate  (intracellular)
   Genes: MLP_14400 or MetaCyc_GHBY_1452_MONOMER

4. succinyl-CoA:acetoacetate CoA-transferase (MNXR3946_i), EC 2.8.3.5
   acetoacetate + succinyl-CoA(5-) ⇌ acetoacetyl-CoA(4-) + succinate(2-)  (intracellular)
   Genes: MLP_35060 or MLP_35070

5. Acetyl-CoA:acetyl-CoA C-acetyltransferase (MNXR341_i), EC 2.3.1.16, 2.3.1.9
   CoA + acetoacetyl-CoA(4-) ⇌ 2 acetyl-CoA(4-)  (intracellular)
   Genes: MLP_29370 or MLP_29950 or MLP_37050

6. Acetyl-CoA:formate C-acetyltransferase (MNXR4175_i), EC 1.97.1.4, 2.3.1.54
   CoA + pyruvate ⇌ acetyl-CoA(4-) + formate  (intracellular)
   Genes: MLP_33410 or MLP_04340 or MLP_04350 or MLP_04360 or MLP_13280 or MLP_25400 or MLP_32660 or MLP_42220 or MetaCyc_GHBY_3364_MONOMER

7. pyruvate:ferredoxin 2-oxidoreductase (CoA-acetylating) (MNXR56605_i), EC 1.2.7.-, 1.2.7.1
   H(+) + CO(2) + reduced ferredoxin + acetyl-CoA(4-) ⇌ CoA + oxidized ferredoxin + pyruvate  (intracellular)
   Genes: MLP_04340 or MLP_04350 or MLP_04360 or MLP_13280 or MLP_25400 or MLP_32660 or MLP_33410 or MLP_42220

8. pyruvate:pyruvate acetaldehydetransferase (decarboxylating) (MNXR392_i), EC 2.2.1.6, 4.1.3.18
   H(+) + 2 pyruvate ⇌ CO(2) + 2-acetyllactate  (intracellular)
   Genes: MLP_18010 or MLP_18020 or MLP_29190 or MLP_52890 or MetaCyc_GHBY_1816_MONOMER or MetaCyc_GHBY_1817_MONOMER or MetaCyc_GHBY_2941_MONOMER or MetaCyc_GHBY_5323_MONOMER

9. (R)-Malate:NAD+ oxidoreductase (decarboxylating) (MNXR3382_i), EC 1.1.1.83
   (R)-malate(2-) + NAD(+) ⇌ NADH(2-) + CO(2) + pyruvate  (intracellular)
   Genes: MLP_32090 or MetaCyc_GHBY_3230_MONOMER

10. Succinate-semialdehyde:NAD+ oxidoreductase (MNXR4909_i), EC 1.2.1.16, 1.2.1.24
   2 H(+) + NADH(2-) + succinate(2-) ⇌ 4-oxobutanoate + H2O + NAD(+)  (intracellular)
   Genes: MLP_12240 or MLP_16920 or MLP_21580 or MLP_24100 or MLP_35130

11. (S)-3-Hydroxybutanoyl-CoA:NAD+ oxidoreductase (MNXR2899_i), EC 1.1.1.157, 1.1.1.211, 1.1.1.35
   H(+) + NADH(2-) + acetoacetyl-CoA(4-) ⇌ (S)-3-hydroxybutanoyl-CoA(4-) + NAD(+)  (intracellular)
   Genes: MLP_03280

12. (S)-3-Hydroxybutanoyl-CoA:NADP+ oxidoreductase (MNXR5688_i), EC 1.1.1.157, 1.1.1.35
   H(+) + acetoacetyl-CoA(4-) + NADPH ⇌ (S)-3-hydroxybutanoyl-CoA(4-) + NADP(+)  (intracellular)
   Genes: MLP_03280

13. Succinate-semialdehyde:NADP+ oxidoreductase (MNXR4910_i), EC 1.2.1.16, 1.2.1.79
   2 H(+) + succinate(2-) + NADPH ⇌ 4-oxobutanoate + H2O + NADP(+)  (intracellular)
   Genes: MLP_12240 or MLP_16920 or MLP_21580 or MLP_24100 or MLP_35130 or MetaCyc_GHBY_1235_MONOMER or MetaCyc_GHBY_1704_MONOMER or MetaCyc_GHBY_2176_MONOMER or MetaCyc_GHBY_2432_MONOMER or MetaCyc_GHBY_3535_MONOMER

14. 4-aminobutanoate:2-oxoglutarate aminotransferase (MNXR30569_i), EC 2.6.1.19
   4-oxobutanoate + L-glutamate ⇌ 4-aminobutanoate + 2-oxoglutarate  (intracellular)
   Genes: MLP_35140 or MetaCyc_GHBY_3536_MONOMER

15. 4-aminobutyrate transaminase (pyruvate dependent) (MNXR22781_i), EC 2.6.1.-, 2.6.1.96
   4-oxobutanoate + L-alanine zwitterion ⇌ 4-aminobutanoate + pyruvate  (intracellular)
   Genes: MLP_35140

16. Butanoyl-CoA:acetate CoA-transferase (MNXR980_i), EC 2.8.3.8
   acetyl-CoA(4-) + butyrate ⇌ butanoyl-CoA + acetate  (intracellular)
   Genes: MetaCyc_GHBY_3528_MONOMER

17. Succinate:ubiquinone oxidoreductase (MNXR35686_i), EC 1.3.5.1
   succinate(2-) + Ubiquinone ⇌ Ubiquinol + fumarate(2-)  (intracellular)
   Genes: MLP_16550 or MLP_16560 or MLP_16570

18. (3R)-3-Hydroxybutanoyl-CoA hydro-lyase (MNXR154_i), EC 1.1.1.36, 4.2.1.55
   H2O + crotonoyl-CoA(4-) ⇌ (R)-3-hydroxybutanoyl-CoA(4-)  (intracellular)

Genes: MLP_29370, MLP_29950, MLP_37050, MLP_14400, MetaCyc_GHBY_1452_MONOMER, MLP_35060, MLP_35070, MLP_12240, MLP_16920, MLP_21580, MLP_24100, MLP_35130, MetaCyc_GHBY_1235_MONOMER, MetaCyc_GHBY_1704_MONOMER, MetaCyc_GHBY_2176_MONOMER, MetaCyc_GHBY_2432_MONOMER, MetaCyc_GHBY_3535_MONOMER, MLP_35140, MetaCyc_GHBY_3536_MONOMER, MLP_18010, MLP_18020, MLP_29190, MLP_52890, MetaCyc_GHBY_1816_MONOMER, MetaCyc_GHBY_1817_MONOMER, MetaCyc_GHBY_2941_MONOMER, MetaCyc_GHBY_5323_MONOMER, MLP_03280, MLP_33410, MLP_04340, MLP_04350, MLP_04360, MLP_13280, MLP_25400, MLP_32660, MLP_42220, MetaCyc_GHBY_3364_MONOMER, MLP_32090, MetaCyc_GHBY_3230_MONOMER, MLP_16550, MLP_16560, MLP_16570, MetaCyc_GHBY_3528_MONOMER